Cardiolipin Biosynthesis CL(14:0/16:0/18:2(9Z,11Z)/i-20:0) (SMP0199798)

Organism: Homo sapiens
Category: Metabolic

Summary:
Cardiolipin (CL) is an important component of the inner mitochondrial membrane where it constitutes about 20% of the total lipid composition. It is essential for the optimal function of numerous enzymes that are involved in mitochondrial energy metabolism (Wikipedia). Cardiolipin biosynthesis occurs mainly in the mitochondria, but there also exists an alternative synthesis route for CDP-diacylglycerol that takes place in the endoplasmic reticulum. This second route may supplement this pathway. All membrane-localized enzymes are coloured dark green in the image. First, dihydroxyacetone phosphate (or glycerone phosphate) from glycolysis is used by the cytosolic enzyme glycerol-3-phosphate dehydrogenase [NAD(+)] to synthesize sn-glycerol 3-phosphate. Second, the mitochondrial outer membrane enzyme glycerol-3-phosphate acyltransferase esterifies an acyl-group to the sn-1 position of sn-glycerol 3-phosphate to form 1-acyl-sn-glycerol 3-phosphate (lysophosphatidic acid or LPA). Third, the enzyme 1-acyl-sn-glycerol-3-phosphate acyltransferase converts LPA into phosphatidic acid (PA or 1,2-diacyl-sn-glycerol 3-phosphate) by esterifying an acyl-group to the sn-2 position of the glycerol backbone. PA is then transferred to the inner mitochondrial membrane to continue cardiolipin synthesis. Fourth, magnesium-dependent phosphatidate cytidylyltransferase catalyzes the conversion of PA into CDP-diacylglycerol. Fifth, CDP-diacylglycerol--glycerol-3-phosphate 3-phosphatidyltransferase synthesizes phosphatidylglycerophosphate (PGP). Sixth, phosphatidylglycerophosphatase and protein-tyrosine phosphatase dephosphorylates PGP to form phosphatidylglycerol (PG). Last, cardiolipin synthase catalyzes the synthesis of cardiolipin by transferring a phosphatidyl group from a second CDP-diacylglycerol to PG. It requires a divalent metal cation cofactor.

Reactions among these elements:
1. Dihydroxyacetone phosphate + NADH => Glycerol 3-phosphate + NAD; enzyme: Glycerol-3-phosphate dehydrogenase [NAD(+)], cytoplasmic (GPD1)
2. CDP-DG(14:0/16:0) + Glycerol 3-phosphate => PGP(14:0/16:0) + Cytidine monophosphate; enzyme: CDP-diacylglycerol--glycerol-3-phosphate 3-phosphatidyltransferase, mitochondrial
3. Tetradecanoyl-CoA  + Glycerol 3-phosphate => Coenzyme A + LysoPA(14:0/0:0); enzyme: Glycerol-3-phosphate acyltransferase (GPAM), glycerol-3-phosphate acyltransferase

Proteins:
Glycerol-3-phosphate dehydrogenase [NAD(+)], cytoplasmic (GPD1, P21695); 1-Acyl-sn-glycerol-3-phosphate acyltransferase epsilon (AGPAT5, Q9NUQ2); Phosphatidate cytidylyltransferase 2 (CDS2, O95674); CDP-diacylglycerol--glycerol-3-phosphate 3-phosphatidyltransferase, mitochondrial (PGS1, Q32NB8); Phosphatidylglycerophosphatase and protein-tyrosine phosphatase 1 (PTPMT1, Q8WUK0); Cardiolipin synthase (CRLS1, Q9UJA2); Glycerol-3-phosphate acyltransferase

Genes in the diagram:
GPAM

Metabolites:
CDP-DG(14:0/16:0); CDP-DG(18:2(9Z,11Z)/i-20:0); Coenzyme A; Cytidine monophosphate; Cytidine triphosphate; Dihydroxyacetone phosphate; Glycerol 3-phosphate; Hydrogen Ion; LysoPA(14:0/0:0); NAD; NADH; PA(14:0/16:0); PG(16:0/16:0); PGP(14:0/16:0); Phosphate; Pyrophosphate; Tetradecanoyl-CoA ; Water

References:
PMID 16678169, PMID 21173190, PMID 22409430, PMID 18238778, PMID 24549054, PMID 7772607, PMID 14702039, PMID 17974005